Cardiolipin Biosynthesis CL(20:3(11Z,14Z,17Z)/20:2(11Z,14Z)/14:0/16:0) (SMP0712961)

Organism: Rattus norvegicus
Category: Metabolite Pathway / Metabolic
Propagated by homology from SMP0246802

Summary
Cardiolipin (CL) is an important component of the inner mitochondrial membrane where it constitutes about 20% of the total lipid composition. It is essential for the optimal function of numerous enzymes that are involved in mitochondrial energy metabolism (Wikipedia). Cardiolipin biosynthesis occurs mainly in the mitochondria, but there also exists an alternative synthesis route for CDP-diacylglycerol that takes place in the endoplasmic reticulum. This second route may supplement this pathway. All membrane-localized enzymes are coloured dark green in the image. First, dihydroxyacetone phosphate (or glycerone phosphate) from glycolysis is used by the cytosolic enzyme glycerol-3-phosphate dehydrogenase [NAD(+)] to synthesize sn-glycerol 3-phosphate. Second, the mitochondrial outer membrane enzyme glycerol-3-phosphate acyltransferase esterifies an acyl-group to the sn-1 position of sn-glycerol 3-phosphate to form 1-acyl-sn-glycerol 3-phosphate (lysophosphatidic acid or LPA). Third, the enzyme 1-acyl-sn-glycerol-3-phosphate acyltransferase converts LPA into phosphatidic acid (PA or 1,2-diacyl-sn-glycerol 3-phosphate) by esterifying an acyl-group to the sn-2 position of the glycerol backbone. PA is then transferred to the inner mitochondrial membrane to continue cardiolipin synthesis. Fourth, magnesium-dependent phosphatidate cytidylyltransferase catalyzes the conversion of PA into CDP-diacylglycerol. Fifth, CDP-diacylglycerol--glycerol-3-phosphate 3-phosphatidyltransferase synthesizes phosphatidylglycerophosphate (PGP). Sixth, phosphatidylglycerophosphatase and protein-tyrosine phosphatase dephosphorylates PGP to form phosphatidylglycerol (PG). Last, cardiolipin synthase catalyzes the synthesis of cardiolipin by transferring a phosphatidyl group from a second CDP-diacylglycerol to PG. It requires a divalent metal cation cofactor.

References
PMID 15057822, PMID 22673903, PMID 15489334, PMID 15632090